One subsystem of Model Exported from COBRA Toolbox (emilpaulitz/PCM), a genome-scale metabolic model of an organism or community that the file does not name: 7 reactions and 7 genes.

1. 13-lipoperoxidase, EC 1.13.11.12
   O2, oxygen [chloroplast] + [FA0101] FA 18:3(9Z,12Z,15Z) [chloroplastMembrane] + 0.381176 prot_G00061 [chloroplast] => [FA0200] FA 18:3;O2 [(9Z,11E,15Z)-(13S)-Hydroperoxyoctadeca-9,11,15-trienoate] [chloroplastMembrane]
   Genes: ATIshikawa_1G60310

2. Allene oxide synthase, EC 4.2.1.92
   [FA0200] FA 18:3;O2 [(9Z,11E,15Z)-(13S)-Hydroperoxyoctadeca-9,11,15-trienoate] [chloroplastMembrane] + 0.0252128 prot_G01460 [chloroplast] => [FA0200] FA 18:4;O [(9Z)-(13S)-12,13-Epoxyoctadeca-9,11,15-trienoate] [chloroplastMembrane] + H2O, water [chloroplast]
   Genes: ATIshikawa_5G41740

3. Allene oxide cyclase, EC 5.3.99.6
   [FA0200] FA 18:4;O [(9Z)-(13S)-12,13-Epoxyoctadeca-9,11,15-trienoate] [chloroplastMembrane] + 0.0862074 prot_G00857 [chloroplast] => [FA0201] FA 18:4;O [(15Z)-12-Oxophyto-10,15-dienoate] [chloroplastMembrane]
   Genes: ATIshikawa_3G34650

4. Allene oxide cyclase, EC 5.3.99.6
   [FA0200] FA 18:4;O [(9Z)-(13S)-12,13-Epoxyoctadeca-9,11,15-trienoate] [chloroplastMembrane] + 0.0854074 prot_G00683 [chloroplast] => [FA0201] FA 18:4;O [(15Z)-12-Oxophyto-10,15-dienoate] [chloroplastMembrane]
   Genes: ATIshikawa_3G34660

5. Allene oxide cyclase, EC 5.3.99.6
   [FA0200] FA 18:4;O [(9Z)-(13S)-12,13-Epoxyoctadeca-9,11,15-trienoate] [chloroplastMembrane] + 0.0878963 prot_G00848 [chloroplast] => [FA0201] FA 18:4;O [(15Z)-12-Oxophyto-10,15-dienoate] [chloroplastMembrane]
   Genes: ATIshikawa_3G34670

6. 13-lipoperoxidase, EC 1.13.11.12
   O2, oxygen [chloroplast] + [FA0101] FA 18:3(9Z,12Z,15Z) [chloroplastMembrane] + 0.382361 prot_G00118 [chloroplast] => [FA0200] FA 18:3;O2 [(9Z,11E,15Z)-(13S)-Hydroperoxyoctadeca-9,11,15-trienoate] [chloroplastMembrane]
   Genes: ATIshikawa_1G64900

7. 13-lipoperoxidase, EC 1.13.11.12
   O2, oxygen [chloroplast] + [FA0101] FA 18:3(9Z,12Z,15Z) [chloroplastMembrane] + 0.372626 prot_G00809 [chloroplast] => [FA0200] FA 18:3;O2 [(9Z,11E,15Z)-(13S)-Hydroperoxyoctadeca-9,11,15-trienoate] [chloroplastMembrane]
   Genes: ATIshikawa_3G41160

Genes: ATIshikawa_5G41740, ATIshikawa_3G34650, ATIshikawa_3G34660, ATIshikawa_3G34670, ATIshikawa_1G60310, ATIshikawa_1G64900, ATIshikawa_3G41160

Subsystem: oxylipin metabolism